One subsystem of AGORA2 Pseudomonas aeruginosa PACS2, a genome-scale metabolic model of Pseudomonas aeruginosa PACS2, version 2.01: 22 reactions and 41 genes.
Reactions are grouped by the subsystem they have in other AGORA2 strains.

1. L-Arogenate hydro-lyase, EC 4.2.1.51
   L-Arogenate + H+ -> CO2 + H2O + L-phenylalanine  (cytoplasm)
   Genes: 388272.4.4267_13_12.peg

2. L-Phenylalanine,tetrahydrobiopterin:oxygen oxidoreductase, EC 1.14.16.1
   O2 + L-phenylalanine + 5,6,7,8-tetrahydrobiopterin -> 6,7-dihydrobiopterin + H2O + L-tyrosine  (cytoplasm)
   Genes: A0K_RS07245 or WP_003105977.1

3. Phenylalanine Transaminase, EC 2.6.1.1, 2.6.1.42, 2.6.1.5, 2.6.1.57, 2.6.1.58, 2.6.1.9
   2-Oxoglutarate + L-phenylalanine <-> L-glutamate + keto-phenylpyruvate  (cytoplasm)
   Genes: 388272.4.1034_20.peg or 388272.4.1409_21.peg or 388272.4.2215_21.peg or 388272.4.2613_21.peg or 388272.4.3522_21.peg or 388272.4.3922_16.peg or 388272.4.3936_17_20.peg or 388272.4.3936_17_20.peg or 388272.4.4939_21.peg or 388272.4.4973_21.peg or 388272.4.5873_21.peg

4. Phenylpyruvate:Oxygen Oxidoreductase (Hydroxylating, Decarboxylating), EC 1.13.11.27
   O2 + keto-phenylpyruvate -> 2-Hydroxyphenylacetate + CO2  (cytoplasm)
   Genes: WP_003106569.1 or A0K_RS07210 or WP_003158513.1 or A0K_RS01235 or A0K_RS01235 or WP_003106569.1 or WP_003158513.1 or A0K_RS07210

5. L-Phenylalanine, Tetrahydrobiopterin:Oxygen Oxidoreductase (4-Hydroxylating)
   O2 + L-phenylalanine + 5,6,7,8-tetrahydrobiopterin -> 4a-hydroxytetrahydrobiopterin + L-tyrosine  (cytoplasm)
   Genes: A0K_RS07245 or WP_003105977.1

6. L-Phenylalanine Carboxy-Lyase, EC 4.1.1.28, 4.1.1.53
   H+ + L-phenylalanine -> CO2 + 2-phenylethanamine  (cytoplasm)
   Genes: A0K_RS22540 or WP_009876935.1

7. L-Phenylalanine ammonia-lyase
   L-phenylalanine <-> trans-Cinnamate + Ammonium  (cytoplasm)
   Genes: A0K_RS27745 or A0K_RS27720 or WP_003095952.1

8. 3-deoxy-D-arabino-heptulosonate 7-phosphate synthetase, EC 4.1.2.15
   D-Erythrose 4-phosphate + H2O + Phosphoenolpyruvate -> 2-Dehydro-3-deoxy-D-arabino-heptonate 7-phosphate + phosphate  (cytoplasm)
   Genes: unknown gene and A0K_RS18270 and (A0K_RS11715 or A0K_RS18785)

9. 3-dehydroquinate synthase, EC 4.2.3.4
   2-Dehydro-3-deoxy-D-arabino-heptonate 7-phosphate -> 3-Dehydroquinate + phosphate  (cytoplasm)
   Genes: WP_003107839.1 or A0K_RS27450

10. 3-dehydroquinate dehydratase, irreversible, EC 4.2.1.10
   3-Dehydroquinate -> 3-Dehydroshikimate + H2O  (cytoplasm)
   Genes: A0K_RS26470 or A0K_RS01250

11. shikimate dehydrogenase, EC 1.1.1.25
   3-Dehydroshikimate + H+ + NADPH <-> NADP+ + Shikimate  (cytoplasm)
   Genes: A0K_RS00125 or A0K_RS01245 or WP_003111201.1 or WP_004346798.1

12. shikimate kinase, EC 2.7.1.71
   ATP + Shikimate -> ADP + H+ + Shikimate 5-phosphate  (cytoplasm)
   Genes: 388272.4.5457_1.peg

13. 3-phosphoshikimate 1-carboxyvinyltransferase, EC 2.5.1.19
   Phosphoenolpyruvate + Shikimate 5-phosphate <-> 5-O-(1-Carboxyvinyl)-3-phosphoshikimate + phosphate  (cytoplasm)
   Genes: 388272.4.3935_23.peg

14. chorismate synthase, EC 4.2.3.5
   5-O-(1-Carboxyvinyl)-3-phosphoshikimate -> chorismate + phosphate  (cytoplasm)
   Genes: 388272.4.2242.peg

15. chorismate mutase, EC 5.4.99.5
   chorismate -> Prephenate  (cytoplasm)
   Genes: 388272.4.3937_10_13.peg

16. L-arogenate:2-oxoglutarate aminotransferase, EC 2.6.1.57
   L-Arogenate + Oxaloacetate <-> L-aspartate + Prephenate  (cytoplasm)
   Genes: 388272.4.1034_20.peg or 388272.4.1409_21.peg or 388272.4.2215_21.peg or 388272.4.2613_21.peg or 388272.4.3522_21.peg or 388272.4.3922_16.peg or 388272.4.3936_17_20.peg or 388272.4.3936_17_20.peg or 388272.4.4939_21.peg or 388272.4.4973_21.peg or 388272.4.5873_21.peg

17. prephenate dehydratase, EC 4.2.1.51
   H+ + Prephenate -> CO2 + H2O + keto-phenylpyruvate  (cytoplasm)
   Genes: 388272.4.3937_10_13.peg or 388272.4.4267_13_12.peg

18. 3,4-dihydroxy-L-phenylalanine:oxygen oxidoreductase (deaminating)
   2 L-dopa <-> 2 3-(4-hydroxyphenyl)pyruvate + 2 Ammonium  (cytoplasm)
   Genes: WP_031669211.1

19. 2-hydroxy-6-ketonona-2,4-dienedioic acid hydrolase, EC 3.7.1.-
   H2O + 2-Hydroxy-6-oxonona-2,4-diene-1,9-dioate -> H+ + 2-Oxopent-4-enoate + Succinate  (cytoplasm)
   Genes: A0K_RS18575

20. 2-hydroxy-6-ketononotrienedioate hydrolase, EC 3.7.1.14
   H2O + 2-hydroxy-6-ketononatrienedioate -> Fumarate + H+ + 2-Oxopent-4-enoate  (cytoplasm)
   Genes: A0K_RS18575

21. Phenolic phosphate Hydrolase
   CO2 + H2O + Phenylphosphate <-> 4-hydroxybenzoate + 2 H+ + phosphate  (cytoplasm)
   Genes: WP_009876326.1

22. Phenylacetaldehyde:NAD+ Oxidoreductase Phenylalanine Metabolism Styrene Degradation, EC 1.2.1.5
   H2O + NAD+ + phenylacetaldehyde -> 2 H+ + NADH + phenylacetate  (cytoplasm)
   Genes: A0K_RS24535

Genes: 388272.4.4267_13_12.peg, 388272.4.3937_10_13.peg, 388272.4.2242.peg, A0K_RS18270, A0K_RS11715, A0K_RS18785, WP_031669211.1, WP_003107839.1, A0K_RS27450, A0K_RS26470, A0K_RS01250, A0K_RS18575, 388272.4.1034_20.peg, 388272.4.1409_21.peg, 388272.4.2215_21.peg, 388272.4.2613_21.peg, 388272.4.3522_21.peg, 388272.4.3922_16.peg, 388272.4.3936_17_20.peg, 388272.4.4939_21.peg, 388272.4.4973_21.peg, 388272.4.5873_21.peg, A0K_RS07245, WP_003105977.1, WP_009876326.1, A0K_RS22540, WP_009876935.1, WP_003106569.1, A0K_RS07210, WP_003158513.1, A0K_RS01235, 388272.4.3935_23.peg, A0K_RS27745, A0K_RS27720, WP_003095952.1, A0K_RS00125, A0K_RS01245, WP_003111201.1, WP_004346798.1, 388272.4.5457_1.peg, A0K_RS24535

Subsystem: Phenylalanine metabolism